ABC transporters - Salmonella enterica subsp. enterica serovar Javiana
KEGG pathway senj02010
Organism: Salmonella enterica subsp. enterica serovar Javiana (Prokaryotes > Bacteria > Enterobacteria > Salmonella)
The steps and any description are KEGG's general ones. This genome's genes are matched to them by orthology.
Class: Environmental Information Processing > Membrane transport

Interactions and regulation (reference wiring, genes placed by orthology)
- Sulfate/Thiosulfate is linked to the complex of CFSAN001992_21365 [cysA] + cysW + CFSAN001992_21355 [cysU] + CFSAN001992_21350 [cysP] (relation type not given).
- Orthophosphate is linked to the complex of pstB + pstA + pstC + CFSAN001992_14355 [pstS] (relation type not given).
- L-Lysine/L-Arginine/L-Ornithine is linked to the complex of CFSAN001992_21805 [argT] + CFSAN001992_21815 [hisQ] + CFSAN001992_21820 [hisM] + CFSAN001992_21825 [hisP] (relation type not given).
- L-Glutamine is linked to the complex of glnQ + glnP + glnH (relation type not given).
- L-Histidine is linked to the complex of CFSAN001992_21825 [hisP] + CFSAN001992_21815 [hisQ] + CFSAN001992_21820 [hisM] + CFSAN001992_21810 [hisJ] (relation type not given).
- L-Arginine is linked to the complex of artP + CFSAN001992_06995 [artQ] + artM + CFSAN001992_06990 [artI] + CFSAN001992_07005 [artJ]/CFSAN001992_12105 [artJ] (relation type not given).
- L-Glutamate/L-Aspartate is linked to the complex of CFSAN001992_08045 [gltL] + CFSAN001992_08035 [gltJ] + CFSAN001992_08040 [gltK] + CFSAN001992_08030 [gltI] (relation type not given).
- Spermidine/Putrescine is linked to the complex of potA + potB + potC + potD (relation type not given).
- Thiamine is linked to the complex of thiQ + thiP + tbpA (relation type not given).
- Molybdate is linked to the complex of CFSAN001992_07555 [modF] + modC + modB + modA/CFSAN001992_17840 [modA] (relation type not given).
- L-Cystine is linked to the complex of CFSAN001992_01695 [tcyC] + CFSAN001992_01690 [tcyB] + CFSAN001992_01680 [tcyA] (relation type not given).
- Putrescine is linked to the complex of CFSAN001992_07035 [potI] + potG + CFSAN001992_07050 [potF] + CFSAN001992_07040 [potH] (relation type not given).
- 2-Aminoethylphosphonate is linked to the complex of CFSAN001992_09065 [phnV] + CFSAN001992_09055 [phnT] + CFSAN001992_09050 [phnS] + CFSAN001992_09060 [phnU] (relation type not given).
- Maltose/Maltodextrin is linked to the complex of CFSAN001992_12725 [malK] + malG + malF + malE (relation type not given).
- Betaine/Choline/L-Proline is linked to the complex of CFSAN001992_19470 [proV] + CFSAN001992_19465 [proW] + proX (relation type not given).
- Betaine/Choline/L-Proline is linked to the complex of CFSAN001992_00545 [opuA]/CFSAN001992_04125 [opuA] + CFSAN001992_00540 [opuBD] group (CFSAN001992_00540 [opuBD], CFSAN001992_00550 [opuBD], CFSAN001992_04110 [opuBD], CFSAN001992_04120 [opuBD]) + CFSAN001992_00535 [opuC]/CFSAN001992_04115 [opuC] (relation type not given).
- Galactose oligosaccharide/Cyclomaltodextrin/Maltodextrin is linked to CFSAN001992_12725 [malK] (relation type not given).
- L-Valine/L-Leucine/L-Isoleucine is linked to the complex of livF + livG + livM + CFSAN001992_15820 [livH] + CFSAN001992_15805 [livK]/CFSAN001992_15815 [livK] (relation type not given).
- Mannitol/D-Sorbitol is linked to CFSAN001992_12725 [malK] (relation type not given).
- D-Methionine is linked to the complex of metN/CFSAN001992_08635 [metN] + CFSAN001992_08630 [metI]/CFSAN001992_09745 [metI] + metQ/CFSAN001992_08640 [metQ] (relation type not given).
- Oligopeptide is linked to the complex of CFSAN001992_02745 [oppF] + oppD + CFSAN001992_02735 [oppC] + oppB + CFSAN001992_02725 [oppA]/CFSAN001992_03125 [oppA] (relation type not given).
- Dipeptide/Heme/5-Aminolevulinate is linked to the complex of dppF + dppD + CFSAN001992_15485 [dppC] + CFSAN001992_15480 [dppB] + CFSAN001992_15475 [dppA] (relation type not given).
- alpha,alpha-Trehalose/Maltose is linked to CFSAN001992_12725 [malK] (relation type not given).
- Glutathione is linked to the complex of CFSAN001992_07200 [gsiA] + CFSAN001992_07185 [gsiD] + CFSAN001992_07190 [gsiC] + CFSAN001992_07195 [gsiB] (relation type not given).
- Phospholipid is linked to the complex of CFSAN001992_16990 [mlaF] + CFSAN001992_16995 [mlaE] + CFSAN001992_17005 [mlaC] + CFSAN001992_17000 [mlaD] + CFSAN001992_17010 [mlaB] (relation type not given).
- Methyl beta-D-galactoside is linked to the complex of CFSAN001992_00415 [mglA] + mglC + CFSAN001992_00410 [mglB] (relation type not given).
- AI-2/D-Ribose/D-Xylose is linked to the complex of CFSAN001992_14225 [rbsA] + rbsC + CFSAN001992_14215 [rbsB] (relation type not given).
- sn-Glycerol 3-phosphate is linked to the complex of ugpC + CFSAN001992_15855 [ugpE] + CFSAN001992_15850 [ugpA] + CFSAN001992_15845 [ugpB] (relation type not given).

Genes
- CFSAN001992_21350: thiosulfate transporter subunit [K02048]
- CFSAN001992_13370: sulfate transporter subunit [K23163]
- CFSAN001992_21355: sulfate/thiosulfate transporter subunit [K02046]
- cysW (CFSAN001992_21360): sulfate/thiosulfate transporter permease subunit [K02047]
- CFSAN001992_21365: sulfate/thiosulfate transporter subunit [K02045; EC 7.3.2.3]
- modA (CFSAN001992_07540): molybdate transporter periplasmic protein [K02020]
- CFSAN001992_17840: molybdate ABC transporter periplasmic molybdate-binding protein [K02020]
- modB (CFSAN001992_07535): molybdate ABC transporter permease protein [K02018]
- modC (CFSAN001992_07530): molybdate transporter ATP-binding protein [K02017; EC 7.3.2.5]
- CFSAN001992_07555: molybdenum transport ATP-binding protein ModF [K05776]
- tbpA (CFSAN001992_10470): thiamine transporter substrate binding subunit [K02064]
- thiP (CFSAN001992_10475): thiamine transporter membrane protein [K02063]
- thiQ (CFSAN001992_10480): thiamine transporter ATP-binding subunit [K02062; EC 7.6.2.15]
- potD (CFSAN001992_05495): spermidine/putrescine ABC transporter periplasmic substrate-binding protein [K11069]
- potC (CFSAN001992_05490): spermidine/putrescine ABC transporter membrane protein [K11070]
- potB (CFSAN001992_05480): spermidine/putrescine ABC transporter membrane protein [K11071]
- potA (CFSAN001992_05475): putrescine/spermidine ABC transporter ATPase protein [K11072; EC 7.6.2.11]
- CFSAN001992_07050: putrescine transporter subunit: periplasmic-binding component of ABC superfamily [K11073]
- CFSAN001992_07035: putrescine transporter subunit: membrane component of ABC superfamily [K11074]
- CFSAN001992_07040: putrescine transporter subunit: membrane component of ABC superfamily [K11075]
- potG (CFSAN001992_07045): putrescine transporter ATP-binding subunit [K11076; EC 7.6.2.16]
- CFSAN001992_09050: 2-aminoethylphosphonate ABC transporter substrate-binding protein [K11081]
- CFSAN001992_09065: 2-aminoethylphosphonate ABC transporter membrane component PhnV [K11082]
- CFSAN001992_09060: 2-aminoethylphosphonate transport system permease PhnU [K11083]
- CFSAN001992_09055: 2-aminoethylphosphonate ABC transporter ATP-binding protein [K11084]
- proX (CFSAN001992_19460): glycine betaine transporter periplasmic subunit [K02002]
- CFSAN001992_19465: glycine betaine transporter membrane protein [K02001]
- CFSAN001992_19470: glycine betaine transporter ATP-binding subunit [K02000; EC 7.6.2.9]
- CFSAN001992_00535: amine ABC transporter periplasmic amine-binding protein [K05845]
- CFSAN001992_04115: Glycine betaine/carnitine/choline-binding protein Osmoprotectant-binding protein, Flags: Precursor [K05845]
- CFSAN001992_00540: putative ABC-type proline/glycine betaine transport system permease component [K05846]
- CFSAN001992_00550: Glycine betaine/carnitine/choline transport system permease protein opuCB [K05846]
- CFSAN001992_04110: binding-protein-dependent transport system inner membrane protein [K05846]
- CFSAN001992_04120: ABC transporter membrane protein [K05846]
- CFSAN001992_00545: Methionine import ATP-binding protein metN [K05847; EC 7.6.2.9]
- CFSAN001992_04125: ABC glycine betaine/L-proline transporter, ATPase subunit [K05847; EC 7.6.2.9]
- malE (CFSAN001992_12730): maltose ABC transporter periplasmic protein [K10108]
- malF (CFSAN001992_12735): maltose transporter membrane protein [K10109]
- malG (CFSAN001992_12740): maltose transporter permease [K10110]
- CFSAN001992_12725: maltose/maltodextrin transporter ATP-binding protein [K10111; EC 7.5.2.-]
- CFSAN001992_17005: ABC transporter periplasmic binding protein MlaC [K07323]
- CFSAN001992_17000: hypothetical protein [K02067]
- CFSAN001992_16995: toluene ABC transporter permease [K02066]
- CFSAN001992_17010: hypothetical protein [K07122]
- CFSAN001992_16990: ABC transporter ATP-binding protein YrbF [K02065]
- CFSAN001992_14215: D-ribose transporter subunit RbsB [K10439]
- rbsC (CFSAN001992_14220): ribose ABC transporter permease protein [K10440]
- CFSAN001992_14225: D-ribose transporter ATP binding protein [K10441; EC 7.5.2.7]
- CFSAN001992_14230: D-ribose pyranase [K06726; EC 5.4.99.62]
- CFSAN001992_00410: methyl-galactoside ABC transporter galactose-binding periplasmic protein MglB [K10540]
- mglC (CFSAN001992_00420): beta-methylgalactoside transporter inner membrane component [K10541]
- CFSAN001992_00415: galactose/methyl galaxtoside transporter ATP-binding protein [K10542; EC 7.5.2.11]
- CFSAN001992_15845: glycerol-3-phosphate transporter periplasmic binding protein [K05813]
- CFSAN001992_15850: glycerol-3-phosphate transporter permease [K05814]
- CFSAN001992_15855: glycerol-3-phosphate transporter membrane protein [K05815]
- ugpC (CFSAN001992_15860): glycerol-3-phosphate transporter ATP-binding subunit [K05816; EC 7.6.2.10]
- CFSAN001992_14355: phosphate ABC transporter periplasmic substrate-binding protein PstS [K02040]
- pstC (CFSAN001992_14360): phosphate transporter permease subunit PstC [K02037]
- pstA (CFSAN001992_14365): phosphate transporter permease subunit PtsA [K02038]
- pstB (CFSAN001992_14370): phosphate transporter ATP-binding protein [K02036; EC 7.3.2.1]
- CFSAN001992_21805: ABC transporter lysine/arginine/ornithine binding periplasmic protein [K10013]
- CFSAN001992_21820: histidine/lysine/arginine/ornithine ABC transporter permease HisM [K10015]
- CFSAN001992_21815: histidine/lysine/arginine/ornithine ABC transporter permease HisQ [K10016]
- CFSAN001992_21825: histidine/lysine/arginine/ornithine transporter subunit [K10017; EC 7.4.2.1]
- CFSAN001992_21810: histidine ABC transporter substrate-binding protein HisJ [K10014]
- glnH (CFSAN001992_07290): glutamine ABC transporter periplasmic protein [K10036]
- glnP (CFSAN001992_07295): glutamine ABC transporter permease protein [K10037]
- glnQ (CFSAN001992_07300): glutamine ABC transporter ATP-binding protein [K10038; EC 7.4.2.1]
- CFSAN001992_07005: arginine ABC transporter periplasmic arginine-binding protein ArtJ [K09996]
- CFSAN001992_12105: arginine-binding periplasmic protein [K09996]
- CFSAN001992_06990: ABC transporter arginine-biding protein [K09997]
- artM (CFSAN001992_07000): arginine transporter permease subunit ArtM [K09998]
- CFSAN001992_06995: arginine transporter permease subunit ArtQ [K09999]
- artP (CFSAN001992_06985): arginine transporter ATP-binding subunit [K10000; EC 7.4.2.1]
- CFSAN001992_08030: glutamate and aspartate transporter subunit [K10001]
- CFSAN001992_08040: glutamate/aspartate transport system permease GltK [K10002]
- CFSAN001992_08035: glutamate/aspartate ABC transporter permease GltJ [K10003]
- CFSAN001992_08045: glutamate/aspartate transport ATP-binding protein GltL [K10004; EC 7.4.2.1]
- CFSAN001992_01680: cystine transporter subunit [K02424]
- CFSAN001992_01690: amino acid ABC transporter permease [K10009]
- CFSAN001992_01695: amino-acid ABC transporter ATP-binding protein YecC [K10010; EC 7.4.2.1]
- CFSAN001992_15805: leucine ABC transporter subunit substrate-binding protein LivK [K01999]
- CFSAN001992_15815: leucine ABC transporter subunit substrate-binding protein LivK [K01999]
- CFSAN001992_15820: branched-chain amino acid transporter permease subunit LivH [K01997]
- livM (CFSAN001992_15825): leucine/isoleucine/valine transporter permease subunit [K01998]
- livG (CFSAN001992_15830): leucine/isoleucine/valine transporter ATP-binding subunit [K01995]
- livF (CFSAN001992_15835): leucine/isoleucine/valine transporter ATP-binding subunit [K01996]
- CFSAN001992_08640: lipoprotein [K02073]
- metQ (CFSAN001992_09750): DL-methionine transporter substrate-binding subunit [K02073]
- CFSAN001992_08630: putative D-methionine transport system permease protein metI [K02072]
- CFSAN001992_09745: DL-methionine transporter permease subunit [K02072]
- CFSAN001992_08635: ABC transporter ATP-binding protein [K02071]
- metN (CFSAN001992_09740): DL-methionine transporter ATP-binding subunit [K02071]
- CFSAN001992_02725: oligopeptide ABC transporter substrate-binding protein OppA [K15580]
- CFSAN001992_03125: murein tripeptide ABC transporter periplasmic substrate-binding protein [K15580]
- oppB (CFSAN001992_02730): oligopeptide transporter permease [K15581]
- CFSAN001992_02735: oligopeptide ABC transporter permease OppC [K15582]
- oppD (CFSAN001992_02740): oligopeptide transporter ATP-binding component [K15583]
- CFSAN001992_02745: oligopeptide ABC transporter ATP-binding protein OppF [K10823]
- CFSAN001992_15475: dipeptide ABC transporter periplasmic substrate-binding protein DppA [K12368]
- CFSAN001992_15480: dipeptide transporter permease DppB [K12369]
- CFSAN001992_15485: dipeptide transporter [K12370]
- dppD (CFSAN001992_15490): dipeptide transporter ATP-binding subunit [K12371]
- dppF (CFSAN001992_15495): dipeptide transporter ATP-binding subunit [K12372]
- CFSAN001992_03060: antimicrobial peptide ABC transporter periplasmic binding protein SapA [K19226]
- CFSAN001992_03055: antimicrobial peptide ABC transporter permease SapB [K19227]
- CFSAN001992_03020: antimicrobial peptide ABC transporter permease SapC [K19228]
- CFSAN001992_03015: antimicrobial peptide ABC transporter ATP-binding protein [K19229]
- CFSAN001992_03010: antimicrobial peptide ABC system ATP-binding protein SapF [K19230]
- CFSAN001992_07195: glutathione ABC transporter substrate-binding protein GsiB [K13889]
- CFSAN001992_07190: glutathione ABC transporter permease GsiC [K13890]
- CFSAN001992_07185: glutathione ABC transporter permease GsiD [K13891]
- CFSAN001992_07200: glutathione transporter ATP-binding protein [K13892]
- CFSAN001992_00280: microcin
